Benzoxazinoid biosynthesis in Blochmannia vafer (strain BVAF)
Subsystem of Path2Models BMID000000142038, a genome-scale metabolic model of Blochmannia vafer (strain BVAF). It holds 1 reaction and 1 gene.
The model assigns no subsystems; reactions are grouped by the KEGG pathway of their KEGG reaction, so a group may be only a fragment of its pathway. Arrows are two-way because the pipeline did not curate directions.

1. (1S,2R)-1-C-(indol-3-yl)glycerol 3-phosphate D-glyceraldehyde-3-phosphate-lyase, EC 4.1.2.8, 4.2.1.20
   indole + D-glyceraldehyde 3-phosphate ⇌ (1S,2R)-1-C-(indol-3-yl)glycerol 3-phosphate(2-)  (intracellular)
   Genes: BVAF_432
   KEGG R02340